One subsystem of Achromobacter xylosoxidans GCA_013282235.1 (cristalzucsd/Achromobacter_xylosoxidans), a genome-scale metabolic model of Achromobacter xylosoxidans: 30 reactions and 14 genes.
The model file names no subsystems; reactions are grouped by the subsystem or pathway that their identifiers have in BiGG, VMH, KEGG or MetaCyc, so a group may be only a fragment of its pathway.

reaction | equation | compartment | EC | gene rule | PMID
Inosine transport via diffusion (extracellular to periplasm) | Inosine [extracellular] <-> Inosine [periplasm] | several | - | G_QKI69317__46__1 | -
Coprogen transport via ton system (extracellular) | H+ [periplasm] + Coprogen [extracellular] -> H+ [cytoplasm] + Coprogen [periplasm] | several | - | G_QKI71318__46__1 and G_QKI72189__46__1 | -
Ferric-dicitrate transport via ton system (extracellular) | H+ [periplasm] + Fe(III)dicitrate [extracellular] -> H+ [cytoplasm] + Fe(III)dicitrate [periplasm] | several | - | G_QKI71318__46__1 | -
Fe-enterobactin transport via ton system (extracellular) | Fe-enterobactin [extracellular] + H+ [periplasm] -> H+ [cytoplasm] + Fe-enterobactin [periplasm] | several | - | G_QKI68463__46__1 and G_QKI71318__46__1 and G_QKI72189__46__1 | -
Fatty acid (dodecanoate) transport via facilitated irreversible diffusion (extracellular to periplasm) | Dodecanoate (n-C12:0) [extracellular] -> Dodecanoate (n-C12:0) [periplasm] | several | - | G_QKI69001__46__1 | -
Tetradecanoate transport via facilitated irreversible diffusion (extracellular to periplasm) | Tetradecanoate (n-C14:0) [extracellular] -> Tetradecanoate (n-C14:0) [periplasm] | several | - | G_QKI69001__46__1 | -
Hexadecanoate transport via facilitated irreversible diffusion (extracellular to periplasm) | Hexadecanoate (n-C16:0) [extracellular] -> Hexadecanoate (n-C16:0) [periplasm] | several | - | G_QKI69001__46__1 | -
Octadecanoate transport via facilitated irreversible diffusion (extracellular to periplasm) | Octadecanoate (n-C18:0) [extracellular] -> Octadecanoate (n-C18:0) [periplasm] | several | - | G_QKI69001__46__1 | -
Octadecenoate (n-C18:1) transport via facilitated irreversible diffusion (extracellular to periplasm) | Octadecenoate (n-C18:1) [extracellular] -> Octadecenoate (n-C18:1) [periplasm] | several | - | G_QKI69001__46__1 | -
Tetradecenoate transport via facilitated irreversible diffusion (extracellular to periplasm) | Tetradecenoate (n-C14:1) [extracellular] -> Tetradecenoate (n-C14:1) [periplasm] | several | - | G_QKI69001__46__1 | -
Hexadecenoate transport via facilitated irreversible diffusion (extracellular to periplasm) | Hexadecenoate (n-C16:1) [extracellular] -> Hexadecenoate (n-C16:1) [periplasm] | several | - | G_QKI69001__46__1 | -
Ferric 2,3-dihydroxybenzoylserine transport via ton system (extracellular) | H+ [periplasm] + Ferric 2,3-dihydroxybenzoylserine [extracellular] -> H+ [cytoplasm] + Ferric 2,3-dihydroxybenzoylserine [periplasm] | several | - | (G_QKI73760__46__1 and G_QKI72189__46__1) or (G_QKI72189__46__1 and G_QKI70947__46__1) | -
Cob(1)alamin transport via ton system (extermal) | H+ [periplasm] + Cob(I)alamin [extracellular] -> H+ [cytoplasm] + Cob(I)alamin [periplasm] | several | - | G_QKI71318__46__1 and G_QKI72189__46__1 | -
Cobinamide transport via ton system (extermal) | H+ [periplasm] + Cobinamide [extracellular] -> H+ [cytoplasm] + Cobinamide [periplasm] | several | - | G_QKI71318__46__1 and G_QKI72189__46__1 | -
1-O-methyl-Beta-D-glucuronate via diffusion (extracellular) | 1-O-methyl-Beta-D-glucuronate [extracellular] <-> 1-O-methyl-Beta-D-glucuronate [periplasm] | several | - | - | -
Adenosylcobalimin transport via ton system (extermal) | Adenosylcobalamin [extracellular] + H+ [periplasm] -> H+ [cytoplasm] + Adenosylcobalamin [periplasm] | several | - | G_QKI71318__46__1 and G_QKI72189__46__1 | -
Glucose transport via diffusion (extracellular to periplasm) | D-Glucose [extracellular] <-> D-Glucose [periplasm] | several | - | - | -
Chloramphenicol transport via TolC system | H+ [periplasm] + Chloramphenicol [periplasm] -> H+ [cytoplasm] + Chloramphenicol [extracellular] | several | - | G_QKI72684__46__1 and G_QKI71046__46__1 and G_QKI72685__46__1 | -
Fusidic acid transport via TolC system | Fusidic acid [periplasm] + H+ [periplasm] -> H+ [cytoplasm] + Fusidic acid [extracellular] | several | - | G_QKI72684__46__1 and G_QKI71046__46__1 and G_QKI72685__46__1 | -
Minocycline transport via TolC system | H+ [periplasm] + Minocycline [periplasm] -> H+ [cytoplasm] + Minocycline [extracellular] | several | - | G_QKI72684__46__1 and G_QKI71046__46__1 and G_QKI72685__46__1 | -
Doxorubicin transport via TolC system | H+ [periplasm] + Doxorubicin [periplasm] -> H+ [cytoplasm] + Doxorubicin [extracellular] | several | - | G_QKI72684__46__1 and G_QKI71046__46__1 and G_QKI72685__46__1 | -
Tetracycline transport via TolC system | H+ [periplasm] + Tetracycline [periplasm] -> H+ [cytoplasm] + Tetracycline [extracellular] | several | - | G_QKI72684__46__1 and G_QKI71046__46__1 and G_QKI72685__46__1 | -
Copper transport out via proton antiport | H+ [extracellular] + Cu+ [cytoplasm] -> H+ [cytoplasm] + Cu+ [extracellular] | several | - | G_QKI70379__46__1 and G_QKI70838__46__1 and G_QKI71735__46__1 | -
Ferrichrome transport via ton system (extracellular) | H+ [periplasm] + Ferrichrome [extracellular] -> H+ [cytoplasm] + Ferrichrome [periplasm] | several | - | G_QKI72189__46__1 and G_QKI71318__46__1 and G_QKI73772__46__1 | -
Fe(III)hydroxamine transport via ton system (extracellular) | H+ [periplasm] + Fe(III)hydroxamate [extracellular] -> H+ [cytoplasm] + Fe(III)hydroxamate [periplasm] | several | - | G_QKI73772__46__1 and G_QKI71318__46__1 and G_QKI72189__46__1 | -
Ferroxamine transport via ton system (extracellular) | H+ [periplasm] + Generic ferrioxamine-Fe-III [extracellular] -> H+ [cytoplasm] + Generic ferrioxamine-Fe-III [periplasm] | several | - | G_QKI73772__46__1 and G_QKI71318__46__1 | -
Rifampin transport via diffusion (extracellular to periplasm) | Rifampin [extracellular] <-> Rifampin [periplasm] | several | - | none (spontaneous) | -
Rifampin transport via TolC system | H+ [periplasm] + Rifampin [periplasm] -> H+ [cytoplasm] + Rifampin [extracellular] | several | - | G_QKI72684__46__1 and G_QKI71046__46__1 and G_QKI72685__46__1 | -
Novobiocin transport via diffusion (extracellular to periplasm) | Novobiocin [extracellular] <-> Novobiocin [periplasm] | several | - | none (spontaneous) | -
Novobiocin transport via TolC system | Novobiocin [periplasm] + H+ [periplasm] -> Novobiocin [extracellular] + H+ [cytoplasm] | several | - | G_QKI72684__46__1 and G_QKI71046__46__1 and G_QKI72685__46__1 | -

Subsystem: Transport, Outer Membrane